A KEGG organism pathway
Organism: Listeria monocytogenes La111 (serotype 1/2a) (Prokaryotes > Bacteria > Bacilli > Listeria)
Genes are placed on KEGG's reference pathway by orthology. The organism may not use every step.

## Reactions
- L-Alanine => L-Alanyl-tRNA. ATP + L-Alanine + tRNA(Ala) <=> AMP + Diphosphate + L-Alanyl-tRNA (R03038, EC 6.1.1.7). Catalysed by alanyl-tRNA synthetase: BN418_1766.
- L-Arginine => L-Arginyl-tRNA(Arg). ATP + L-Arginine + tRNA(Arg) <=> AMP + Diphosphate + L-Arginyl-tRNA(Arg) (R03646, EC 6.1.1.19). Catalysed by arginyl-tRNA synthetase: BN418_3029.
- L-Asparagine => L-Asparaginyl-tRNA(Asn). ATP + L-Asparagine + tRNA(Asn) <=> AMP + Diphosphate + L-Asparaginyl-tRNA(Asn) (R03648, EC 6.1.1.22). Catalysed by asparaginyl-tRNA synthetase: BN418_2278.
- L-Asparaginyl-tRNA(Asn) => L-Aspartyl-tRNA(Asn). L-Asparaginyl-tRNA(Asn) + L-Glutamate + Orthophosphate + ADP <=> L-Aspartyl-tRNA(Asn) + L-Glutamine + ATP + H2O (R04212, EC 6.3.5.6). Catalysed by aspartyl-tRNA(Asn)/glutamyl-tRNA(Gln) amidotransferase subunit A: BN418_2106; aspartyl-tRNA(Asn)/glutamyl-tRNA(Gln) amidotransferase subunit B: BN418_2105; aspartyl-tRNA(Asn)/glutamyl-tRNA(Gln) amidotransferase subunit C: BN418_2108.
- L-Cysteine => L-Cysteinyl-tRNA(Cys). ATP + L-Cysteine + tRNA(Cys) <=> AMP + Diphosphate + L-Cysteinyl-tRNA(Cys) (R03650, EC 6.1.1.16). Catalysed by cysteinyl-tRNA synthetase: BN418_0268.
- L-Glutamate => L-Glutamyl-tRNA(Gln). ATP + L-Glutamate + tRNA(Gln) <=> AMP + Diphosphate + L-Glutamyl-tRNA(Gln) (R03651, EC 6.1.1.24). Catalysed by nondiscriminating glutamyl-tRNA synthetase: BN418_0264.
- Glutaminyl-tRNA => L-Glutamyl-tRNA(Gln). Glutaminyl-tRNA + L-Glutamate + Orthophosphate + ADP <=> L-Glutamyl-tRNA(Gln) + L-Glutamine + ATP + H2O (R03905, EC 6.3.5.7). Catalysed by aspartyl-tRNA(Asn)/glutamyl-tRNA(Gln) amidotransferase subunit A: BN418_2106; aspartyl-tRNA(Asn)/glutamyl-tRNA(Gln) amidotransferase subunit B: BN418_2105; aspartyl-tRNA(Asn)/glutamyl-tRNA(Gln) amidotransferase subunit C: BN418_2108.
- Glycine => Glycyl-tRNA(Gly). ATP + Glycine + tRNA(Gly) <=> AMP + Diphosphate + Glycyl-tRNA(Gly) (R03654, EC 6.1.1.14). Catalysed by glycyl-tRNA synthetase beta chain: BN418_1713.
- L-Histidine => L-Histidyl-tRNA(His). ATP + L-Histidine + tRNA(His) <=> AMP + Diphosphate + L-Histidyl-tRNA(His) (R03655, EC 6.1.1.21). Catalysed by histidyl-tRNA synthetase: BN418_1782.
- L-Leucine => L-Leucyl-tRNA. ATP + L-Leucine + tRNA(Leu) <=> AMP + Diphosphate + L-Leucyl-tRNA (R03657, EC 6.1.1.4). Catalysed by leucyl-tRNA synthetase: BN418_1961.
- L-Lysine => L-Lysyl-tRNA. ATP + L-Lysine + tRNA(Lys) <=> AMP + Diphosphate + L-Lysyl-tRNA (R03658, EC 6.1.1.6). Catalysed by lysyl-tRNA synthetase, class II: BN418_0240.
- L-Methionine => L-Methionyl-tRNA. ATP + L-Methionine + tRNA(Met) <=> AMP + Diphosphate + L-Methionyl-tRNA (R03659, EC 6.1.1.10). Catalysed by methionyl-tRNA synthetase: BN418_0183.
- L-Methionyl-tRNA + 10-Formyltetrahydrofolate <=> Tetrahydrofolate + N-Formylmethionyl-tRNA (R03940, EC 2.1.2.9). Catalysed by methionyl-tRNA formyltransferase: BN418_2193.
- L-Phenylalanine => L-Phenylalanyl-tRNA(Phe). ATP + L-Phenylalanine + tRNA(Phe) <=> AMP + Diphosphate + L-Phenylalanyl-tRNA(Phe) (R03660, EC 6.1.1.20). Catalysed by phenylalanyl-tRNA synthetase alpha chain: BN418_1439; phenylalanyl-tRNA synthetase beta chain: BN418_1441.
- L-Proline => L-Prolyl-tRNA(Pro). ATP + L-Proline + tRNA(Pro) <=> AMP + Diphosphate + L-Prolyl-tRNA(Pro) (R03661, EC 6.1.1.15). Catalysed by prolyl-tRNA synthetase: BN418_1556.
- L-Serine => L-Seryl-tRNA(Ser). ATP + L-Serine + tRNA(Ser) <=> AMP + Diphosphate + L-Seryl-tRNA(Ser) (R03662, EC 6.1.1.11). Catalysed by seryl-tRNA synthetase: BN418_3253.
- L-Threonine => L-Threonyl-tRNA(Thr). ATP + L-Threonine + tRNA(Thr) <=> AMP + Diphosphate + L-Threonyl-tRNA(Thr) (R03663, EC 6.1.1.3). Catalysed by threonyl-tRNA synthetase: BN418_1822.
- L-Tryptophan => L-Tryptophanyl-tRNA(Trp). ATP + L-Tryptophan + tRNA(Trp) <=> AMP + Diphosphate + L-Tryptophanyl-tRNA(Trp) (R03664, EC 6.1.1.2). Catalysed by tryptophanyl-tRNA synthetase: BN418_2648.
- L-Valine => L-Valyl-tRNA(Val). ATP + L-Valine + tRNA(Val) <=> AMP + Diphosphate + L-Valyl-tRNA(Val) (R03665, EC 6.1.1.9). Catalysed by valyl-tRNA synthetase: BN418_1815.
- L-Aspartate => L-Aspartyl-tRNA(Asp). tRNA(Asp) + L-Aspartate + ATP <=> L-Aspartyl-tRNA(Asp) + Diphosphate + AMP (R05577, EC 6.1.1.12). Catalysed by aspartyl-tRNA synthetase: BN418_1781.
- L-Glutamate => L-Glutamyl-tRNA(Glu). tRNA(Glu) + L-Glutamate + ATP <=> L-Glutamyl-tRNA(Glu) + Diphosphate + AMP (R05578, EC 6.1.1.24). Catalysed by nondiscriminating glutamyl-tRNA synthetase: BN418_0264.
- L-Serine => L-Seryl-tRNA(Sec). ATP + L-Serine + tRNA(Sec) <=> AMP + Diphosphate + L-Seryl-tRNA(Sec) (R08218, EC 6.1.1.11). Catalysed by seryl-tRNA synthetase: BN418_3253.

## Other genes on the map
- BN418_0252: tRNA-Ala [K14218]
- BN418_2808: tRNA-Ala [K14218]
- BN418_3068: tRNA-Ala [K14218]
- BN418_2004: tRNA-Ala [K14218]
- BN418_0250: tRNA-Arg [K14219]
- BN418_2050: tRNA-Arg [K14219]
- BN418_2006: tRNA-Arg [K14219]
- BN418_1466: tRNA-Arg [K14219]
- BN418_2919: tRNA-Arg [K14219]
- BN418_2805: tRNA-Asn [K14220]
- BN418_3065: tRNA-Asn [K14220]
- BN418_1994: tRNA-Asn [K14220]
- BN418_1088: tRNA-Asn [K14220]
- BN418_1095: tRNA-Asp [K14221]
- BN418_1999: tRNA-Asp [K14221]
- BN418_2800: tRNA-Asp [K14221]
- BN418_2793: tRNA-Cys [K14222]
- BN418_2795: tRNA-Gln [K14223]
- BN418_2567: tRNA-Gln [K14223]
- BN418_1094: tRNA-Glu [K14224]
- BN418_2564: tRNA-Glu [K14224]
- BN418_1992: tRNA-Glu [K14224]
- BN418_2803: tRNA-Glu [K14224]
- BN418_2008: tRNA-Gly [K14225]
- BN418_0248: tRNA-Gly [K14225]
- BN418_2794: tRNA-Gly [K14225]
- BN418_1136: tRNA-Gly [K14225]
- BN418_1996: tRNA-Gly [K14225]
- BN418_1997: tRNA-His [K14226]
- BN418_2796: tRNA-His [K14226]
- BN418_1995: tRNA-Ile [K14227]
- BN418_2809: tRNA-Ile [K14227]
- BN418_3069: tRNA-Ile [K14227]
- BN418_0247: tRNA-Leu [K14228]
- BN418_2792: tRNA-Leu [K14228]
- BN418_2503: tRNA-Leu [K14228]
- BN418_2009: tRNA-Leu [K14228]
- BN418_0249: tRNA-Leu [K14228]
- BN418_2007: tRNA-Leu [K14228]
- BN418_0246: tRNA-Lys [K14229]
- BN418_2568: tRNA-Lys [K14229]
- BN418_2010: tRNA-Lys [K14229]
- BN418_0082: tRNA-Lys [K14229]
- BN418_2000: tRNA-Met [K14230]
- BN418_2801: tRNA-Met [K14230]
- BN418_2002: tRNA-Met [K14230]
- BN418_2003: tRNA-Met [K14230]
- BN418_1998: tRNA-Phe [K14231]
- BN418_2799: tRNA-Phe [K14231]
- BN418_0251: tRNA-Pro [K14232]
- BN418_2005: tRNA-Pro [K14232]
- BN418_2804: tRNA-Ser [K14233]
- BN418_0739: tRNA-Ser [K14233]
- BN418_1089: tRNA-Ser [K14233]
- BN418_1993: tRNA-Ser [K14233]
- BN418_2001: tRNA-Ser [K14233]
- BN418_0245: tRNA-Thr [K14234]
- BN418_2011: tRNA-Thr [K14234]
- BN418_2565: tRNA-Thr [K14234]
- BN418_3064: tRNA-Thr [K14234]
- BN418_2797: tRNA-Trp [K14235]
- BN418_2566: tRNA-Tyr [K14236]
- BN418_2798: tRNA-Tyr [K14236]
- BN418_0244: tRNA-Val [K14237]
- BN418_2802: tRNA-Val [K14237]
- BN418_2012: tRNA-Val [K14237]
- BN418_3370: tRNA-Val [K14237]

## Compounds on the reference map, across all species
L-Glutamate; Glycine; L-Alanine; L-Lysine; L-Aspartate; L-Arginine; L-Glutamine; L-Serine; L-Methionine; L-Tryptophan; L-Phenylalanine; L-Tyrosine; L-Cysteine; Tetrahydrofolate; L-Leucine; L-Histidine; L-Proline; L-Asparagine; L-Valine; L-Threonine; 10-Formyltetrahydrofolate; L-Isoleucine; L-Alanyl-tRNA; O-Phospho-L-serine; L-Lysyl-tRNA; L-Leucyl-tRNA; L-Arginyl-tRNA(Arg); Glutaminyl-tRNA; Glycyl-tRNA(Gly); L-Methionyl-tRNA; L-Seryl-tRNA(Ser); L-Valyl-tRNA(Val); L-Prolyl-tRNA(Pro); L-Tyrosyl-tRNA(Tyr); L-Aspartyl-tRNA(Asp); L-Glutamyl-tRNA(Glu); L-Histidyl-tRNA(His); L-Threonyl-tRNA(Thr); L-Cysteinyl-tRNA(Cys); L-Isoleucyl-tRNA(Ile); N-Formylmethionyl-tRNA; L-Asparaginyl-tRNA(Asn); L-Phenylalanyl-tRNA(Phe); L-Tryptophanyl-tRNA(Trp); L-Glutamyl-tRNA(Gln); L-Aspartyl-tRNA(Asn); L-Seryl-tRNA(Sec); L-Selenocysteinyl-tRNA(Sec); L-Pyrrolysine; O-Phosphoseryl-tRNA(Sec); O-Phosphoseryl-tRNA(Cys); L-Pyrrolysyl-tRNA(Pyl)

The pathway described above: Aminoacyl-tRNA biosynthesis - Listeria monocytogenes La111 (serotype 1/2a)
KEGG pathway lmoe00970
Class: Genetic Information Processing > Translation

## Related pathways
- Alanine, aspartate and glutamate metabolism; Glycine, serine and threonine metabolism; Cysteine and methionine metabolism; Valine, leucine and isoleucine biosynthesis; Lysine biosynthesis; Arginine and proline metabolism; Histidine metabolism; Tryptophan metabolism; Phenylalanine, tyrosine and tryptophan biosynthesis
